Methionine Biosynthesis in Nitrobacter winogradskyi
Subsystem of Nitrobacter winogradskyi Nb-255 SEED model (ModelSEED/ProjectNotebooks), a genome-scale metabolic model of Nitrobacter winogradskyi. It holds 16 reactions and 12 genes.

1. 5-methyltetrahydrofolate:NAD+ oxidoreductase, EC 1.5.1.20
   NAD + 5-Methyltetrahydrofolate ⇌ NADH + H+ + 5-10-Methylenetetrahydrofolate  (cytosol)
   Genes: peg.753

2. 5-methyltetrahydrofolate:NADP+ oxidoreductase, EC 1.5.1.20
   NADP + 5-Methyltetrahydrofolate ⇌ NADPH + H+ + 5-10-Methylenetetrahydrofolate  (cytosol)
   Genes: peg.753

3. S-Adenosyl-L-homocysteine hydrolase, EC 3.3.1.1
   H2O + S-Adenosyl-homocysteine ⇌ Homocysteine + Adenosine  (cytosol)
   Genes: peg.2652

4. O-Acetyl-L-homoserine acetate-lyase (adding methanethiol), EC 2.5.1.49
   H2S2O3 + O-Acetyl-L-homoserine + trdrd ⇌ Acetate + Sulfite + Homocysteine + trdox  (cytosol)
   Genes: peg.1461

5. cysteine synthase (Thiosulfate), EC 4.2.99.8
   H2S2O3 + O-Acetyl-L-serine + trdrd ⇌ Acetate + Sulfite + L-Cysteine + trdox  (cytosol)
   Genes: peg.1671

6. 5-Methyltetrahydrofolate:L-homocysteine S-methyltransferase, EC 2.1.1.13
   Homocysteine + 5-Methyltetrahydrofolate ⇌ L-Methionine + Tetrahydrofolate  (cytosol)
   Genes: peg.752

7. 5-Methyltetrahydropteroyltri-L-glutamate:L-homocysteine, EC 2.1.1.14
   Homocysteine + 5-Methyltetrahydropteroyltri-L-glutamate ⇌ L-Methionine + Tetrahydropteroyltri-L-glutamate  (cytosol)
   Genes: peg.2693

8. ATP:L-methione S-adenosyltransferase, EC 2.5.1.6
   H2O + ATP + L-Methionine → Phosphate + PPi + S-Adenosyl-L-methionine  (cytosol)
   Genes: peg.2653

9. O-Succinyl-L-homoserine succinate-lyase (adding cysteine), EC 2.5.1.48
   H2S + O-Succinyl-L-homoserine ⇌ Succinate + H+ + Homocysteine  (cytosol)
   Genes: peg.1461

10. L-Homoserine:NADP+ oxidoreductase, EC 1.1.1.3
   NADP + L-Homoserine ⇌ NADPH + H+ + L-Aspartate4-semialdehyde  (cytosol)
   Genes: peg.1207

11. serine O-acetyltransferase, EC 2.3.1.30
   Acetyl-CoA + L-Serine → CoA + O-Acetyl-L-serine  (cytosol)
   Genes: peg.2065

12. O3-Acetyl-L-serine acetate-lyase (adding hydrogen sulfide), EC 2.5.1.47
   H2S + O-Acetyl-L-serine → Acetate + H+ + L-Cysteine  (cytosol)
   Genes: peg.1671

13. ATP:L-homoserine O-phosphotransferase, EC 2.7.1.39
   ATP + L-Homoserine ⇌ ADP + O-Phospho-L-homoserine  (cytosol)
   Genes: peg.2291

14. S-Adenosyl-L-homocysteine homocysteinylribohydrolase, EC 3.2.2.9
   H2O + S-Adenosyl-homocysteine ⇌ Adenine + S-Ribosylhomocysteine  (cytosol)
   Genes: peg.3074

15. Acetyl-CoA:L-homoserine O-acetyltransferase, EC 2.3.1.31
   Acetyl-CoA + L-Homoserine → CoA + O-Acetyl-L-homoserine  (cytosol)
   Genes: peg.229

16. O-Acetyl-L-homoserine acetate-lyase (adding methanethiol), EC 2.5.1.49
   H2S + O-Acetyl-L-homoserine → Acetate + H+ + Homocysteine  (cytosol)
   Genes: peg.1461